L-arginine degradation X (arginine monooxygenase pathway) in an organism or community that the file does not name
Subsystem of filtered-Reactions.tbl (DriesClose/Validation-PaRMMoSaHN), a genome-scale metabolic model of an organism or community that the file does not name. It holds 7 reactions and 1 gene.

1. Acetamide amidohydrolase (rxn00231_c0), EC 3.5.1.4
   H2O + Acetamide => NH3 + Acetate  (cytosol)
   Genes: MAHDIM_01415

2. 2-phenylacetamide amidohydrolase (rxn01843_c0), EC 3.5.1.4
   H2O + H+ + 2-Phenylacetamide => NH3 + PACT  (cytosol)
   Genes: MAHDIM_01415

3. Indole-3-acetamide amidohydrolase (rxn02222_c0), EC 3.5.1.4
   H2O + Indole-3-acetamide => NH3 + Indoleacetate  (cytosol)
   Genes: MAHDIM_01415

4. 4-Guanidinobutanamide amidohydrolase (rxn02275_c0), EC 3.5.1.4
   H2O + 4-Guanidinobutanamide => NH3 + 4-Guanidinobutanoate  (cytosol)
   Genes: MAHDIM_01415

5. AMID5 (rxn03839_c0), EC 3.5.1.4
   H2O + Acrylamide => NH3 + Acrylate  (cytosol)
   Genes: MAHDIM_01415

6. Acylamide aminohydrolase (rxn03869_c0), EC 3.5.1.4
   H2O + Benzamide => NH3 + Benzoate  (cytosol)
   Genes: MAHDIM_01415

7. Monocarboxylic acid amide amidohydrolase (rxn06522_c0), EC 3.5.1.4
   H2O + Monocarboxylic acid amide => NH3 + Carboxylic acid  (cytosol)
   Genes: MAHDIM_01415